One subsystem of AGORA2 Bacteroides sp 2 1 7, a genome-scale metabolic model of Bacteroides sp 2 1 7, version 2.01: 14 reactions and 18 genes.

- S-Adenosyl-L-homocysteine + H2O ⇌ Adenosine + L-homocysteine in the cytosol. Adenosylhomocysteinase (EC 3.3.1.1), encoded by 457388.5.peg.3857. MetaNetX MNXR578.
- O-Acetyl-L-homoserine + Reduced thioredoxin + thiosulfate(2-) ⇌ Acetate + H+ + L-homocysteine + Sulfite + Oxidized thioredoxin in the cytosol. O-Acetyl-L-homoserine acetate-lyase (EC 2.5.1.49), encoded by 457388.5.peg.3397 or 457388.5.peg.709. MetaNetX MNXR93985.
- O-Acetyl-L-serine + Reduced thioredoxin + thiosulfate(2-) ⇌ Acetate + L-cysteine + H+ + Sulfite + Oxidized thioredoxin in the cytosol. cysteine synthase (Thiosulfate) (EC 2.5.1.47), encoded by 457388.5.peg.1522. MetaNetX MNXR82091.
- L-Methionine Sulfoxide + Reduced thioredoxin ⇌ H2O + L-methionine + Oxidized thioredoxin in the cytosol. L-methionine-S-oxide reductase, reversible (EC 1.8.4.13, 1.8.4.14), encoded by 457388.5.peg.2108. MetaNetX MNXR83306.
- ATP + H2O + L-methionine → S-Adenosyl-L-methionine + phosphate + Diphosphate in the cytosol. Methionine Adenosyltransferase (EC 2.5.1.6), encoded by 457388.5.peg.2492. Rhea 21083; KEGG R00177; MetaNetX MNXR101407.
- L-homocysteine + L-serine → L-cystathionine + H2O in the cytosol. Cystathionine Beta-Synthase (EC 4.2.1.22), encoded by 457388.5.1522_5.peg. Rhea 10115; KEGG R01290; MetaNetX MNXR97019.
- L-cystathionine + H2O → L-homocysteine + Ammonium + Pyruvate in the cytosol. cystathionine b-lyase (EC 4.4.1.8), encoded by 457388.5.1510.peg. MetaNetX MNXR93712.
- 5-Methyltetrahydrofolate + L-homocysteine → H+ + L-methionine + 5,6,7,8-Tetrahydrofolate in the cytosol. Methionine Synthase (EC 2.1.1.13), encoded by 457388.5.2948.peg. Rhea 11175; KEGG R00946; MetaNetX MNXR101481.
- O-Acetyl-L-homoserine + Hydrogen sulfide → Acetate + H+ + L-homocysteine in the cytosol. O-acetylhomoserine (thiol)-lyase (EC 2.5.1.49), encoded by 457388.5.3397.peg or 457388.5.709.peg. MetaNetX MNXR30666.
- L-homoserine + Succinyl-CoA → CoA + O-Succinyl-L-homoserine in the cytosol. homoserine O-succinyltransferase (EC 2.3.1.46), encoded by 457388.5.2723.peg. MetaNetX MNXR3051.
- Hydrogen sulfide + O-Succinyl-L-homoserine → H+ + L-homocysteine + Succinate in the cytosol. O-succinylhomoserine lyase (H2S), irreversible (EC 4.2.99.9), encoded by 457388.5.peg.3397 or 457388.5.peg.709. MetaNetX MNXR32404.
- Acetyl-CoA + L-serine → O-Acetyl-L-serine + CoA in the cytosol. Serine acetyltransferase (EC 2.3.1.30), encoded by 457388.5.1304_1.peg or 457388.5.151_4.peg or 457388.5.1941_4.peg or 457388.5.2313_3.peg or 457388.5.432_1.peg. MetaNetX MNXR4808.
- O-Acetyl-L-serine + Hydrogen sulfide → Acetate + L-cysteine + H+ in the cytosol. cysteine synthase (EC 2.5.1.47), encoded by 457388.5.1522_5.peg. MetaNetX MNXR30965.
- L-serine → Ammonium + Pyruvate in the cytosol. L-Serine Ammonia-Lyase Ec:4.3.1.17, encoded by 457388.5.peg.1026. MetaNetX MNXR84190.

Subsystem: Methionine and cysteine metabolism